Valine, leucine and isoleucine biosynthesis in an organism or community that the file does not name
Subsystem of bacIII-FNE-F8 (celawson87/reverseEcology), a genome-scale metabolic model of an organism or community that the file does not name. It holds 8 reactions and 6 genes.
The model file names no subsystems; reactions are grouped by the subsystem or pathway that their identifiers have in BiGG, VMH, KEGG or MetaCyc, so a group may be only a fragment of its pathway.

reaction | equation | compartment | EC | gene rule | PMID
3-Carboxy-3-hydroxy-4-methylpentanoate 3-methyl-2-oxobutanoate-lyase | H2O + Acetyl-CoA + 3-Methyl-2-oxobutanoate => CoA + H+ + 2-Isopropylmalate | cytosol | 2.3.3.13, 4.1.3.12 | bacIII-FNE-F8_CDS_6111 | -
2-Isopropylmalate hydro-lyase | 2-Isopropylmalate <=> H2O + 2-Isopropylmaleate | cytosol | 4.2.1.33 | bacIII-FNE-F8_CDS_6109 or bacIII-FNE-F8_CDS_6108 | -
3-Isopropylmalate hydro-lyase | 3-Isopropylmalate <=> H2O + 2-Isopropylmaleate | cytosol | 4.2.1.33 | bacIII-FNE-F8_CDS_6108 and bacIII-FNE-F8_CDS_6109 | -
2 3 Dihydroxy 3 methylpentanoate hydro lyase | 2,3-Dihydroxy-3-methylvalerate => H2O + 3MOP | cytosol | 4.2.1.9 | bacIII-FNE-F8_CDS_8273 | -
3-Isopropylmalate:NAD+ oxidoreductase | NAD + 3-Isopropylmalate <=> NADH + H+ + 2-isopropyl-3-oxosuccinate | cytosol | 1.1.1.85 | bacIII-FNE-F8_CDS_6110 | -
2 3 Dihydroxy 3 methylpentanoate NADP oxidoreductase | NADP + 2,3-Dihydroxy-3-methylvalerate <=> NADPH + H+ + (R)-3-Hydroxy-3-methyl-2-oxopentanoate | cytosol | 1.1.1.86 | bacIII-FNE-F8_CDS_8270 | -
(S)-2-Aceto-2-hydroxybutanoate:NADP+ oxidoreductase (isomerizing) | 2-Aceto-2-hydroxybutanoate <=> (R)-3-Hydroxy-3-methyl-2-oxopentanoate | cytosol | 1.1.1.86, 5.4.99.3 | bacIII-FNE-F8_CDS_8270 | -
2 3 Dihydroxy 3 methylbutanoate NADP oxidoreductase | NADP + 2,3-Dihydroxy-isovalerate <=> NADPH + H+ + 2-Oxo-3-hydroxyisovalerate | cytosol | 1.1.1.86 | bacIII-FNE-F8_CDS_8270 | -